De Novo Triacylglycerol Biosynthesis TG(a-21:0/12:0/a-13:0) (SMP0106667, PW107708)

Organism: Rattus norvegicus
Category: Metabolic

Summary:
A triglyceride (TG, triacylglycerol, TAG, or triacylglyceride) is an ester derived from glycerol and three fatty acids. Triglycerides are the main constituents of body fat in humans and other animals, as well as vegetable fat. They are also present in the blood to enable the bidirectional transference of adipose fat and blood glucose from the liver, and are a major component of human skin oils (Wikipedia). De novo biosynthesis of triglycerides is also known as the phosphatidic acid pathway, and it is mainly associated with the liver and adipose tissue. All membrane-localized enzymes are coloured dark green in the image. First, dihydroxyacetone phosphate (or glycerone phosphate) from glycolysis is used by the cytosolic enzyme glycerol-3-phosphate dehydrogenase [NAD(+)] to synthesize sn-glycerol 3-phosphate. Second, the mitochondrial outer membrane enzyme glycerol-3-phosphate acyltransferase esterifies an acyl-group to the sn-1 position of sn-glycerol 3-phosphate to form 1-acyl-sn-glycerol 3-phosphate (lysophosphatidic acid or LPA). The next three steps are localized to the endoplasmic reticulum membrane. The enzyme 1-acyl-sn-glycerol-3-phosphate acyltransferase converts LPA into phosphatidic acid (1,2-diacyl-sn-glycerol 3-phosphate) by esterifying an acyl-group to the sn-2 position of the glycerol backbone. Next, magnesium-dependent phosphatidate phosphatase catalyzes the conversion of phosphatidic acid into diacylglycerol. Last, the enzyme diacylglycerol O-acyltransferase synthesizes triacylglycerol from diacylglycerol and a fatty acyl-CoA.

Steps:
1. NADH + Dihydroxyacetone phosphate + Hydrogen Ion => NAD + Glycerol 3-phosphate; catalyst: Glycerol-3-phosphate dehydrogenase [NAD(+)], cytoplasmic (Gpd1l)
2. Anteisoheneicosanoyl-CoA + Glycerol 3-phosphate => Coenzyme A + LPA(a-21:0/0:0); catalyst: Glycerol-3-phosphate acyltransferase 2, mitochondrial (Gpat2)
3. Transport: LPA(a-21:0/0:0) [Mitochondrial Outer Membrane] => LPA(a-21:0/0:0) [Endoplasmic Reticulum Membrane]
4. Lauroyl-CoA + LPA(a-21:0/0:0) => Coenzyme A + PA(a-21:0/12:0); catalyst: 1-acylglycerol-3-phosphate O-acyltransferase 1
5. PA(a-21:0/12:0) + Water => DG(a-21:0/12:0/0:0) + Phosphate; catalyst: Lipin 2
6. DG(a-21:0/12:0/0:0) + Anteisotridecanoyl-CoA => Coenzyme A + TG(a-21:0/12:0/a-13:0); catalyst: Diacylglycerol O-acyltransferase (Dgat1)

Linked pathways:
Glycolysis via Dihydroxyacetone phosphate

Proteins:
Glycerol-3-phosphate dehydrogenase [NAD(+)] (Gpd1l, D3ZAP9); Glycerol-3-phosphate acyltransferase 2, mitochondrial (Gpat2, D3ZI76); 1-acylglycerol-3-phosphate O-acyltransferase 1; Lipin 2; Diacylglycerol O-acyltransferase 1 (Dgat1, Q9ERM3)

Metabolites:
Anteisoheneicosanoyl-CoA; Anteisotridecanoyl-CoA; Coenzyme A; DG(a-21:0/12:0/0:0); Dihydroxyacetone phosphate; Glycerol 3-phosphate; Hydrogen Ion; LPA(a-21:0/0:0); Lauroyl-CoA; NAD; NADH; PA(a-21:0/12:0); Phosphate; TG(a-21:0/12:0/a-13:0); Water